Path2Models BMID000000141231: Fatty acid elongation
Organism: Bifidobacterium dentium (strain ATCC 27534 / DSM 20436 / JCM 1195 / Bd1)
1 reaction and 5 genes.
The model assigns no subsystems; reactions are grouped by the KEGG pathway of their KEGG reaction, so a group may be only a fragment of its pathway. Arrows are two-way because the pipeline did not curate directions.

reaction | equation | compartment | EC | gene rule | PMID
Palmitoyl-CoA hydrolase | H2O + palmitoyl-CoA <-> H(+) + palmitate + CoA | intracellular | 3.1.2.2, 3.1.2.22 | BDP_0554 or BDP_1047 or BDP_1204 or BDP_1209 or BDP_1917 | -